# Cardiolipin Biosynthesis CL(i-13:0/i-13:0/i-19:0/24:0) (SMP0383165)

Organism: Homo sapiens
Category: Metabolite Pathway / Metabolic

## Description
Cardiolipin (CL) is an important component of the inner mitochondrial membrane where it constitutes about 20% of the total lipid composition. It is essential for the optimal function of numerous enzymes that are involved in mitochondrial energy metabolism (Wikipedia). Cardiolipin biosynthesis occurs mainly in the mitochondria, but there also exists an alternative synthesis route for CDP-diacylglycerol that takes place in the endoplasmic reticulum. This second route may supplement this pathway. All membrane-localized enzymes are coloured dark green in the image. First, dihydroxyacetone phosphate (or glycerone phosphate) from glycolysis is used by the cytosolic enzyme glycerol-3-phosphate dehydrogenase [NAD(+)] to synthesize sn-glycerol 3-phosphate. Second, the mitochondrial outer membrane enzyme glycerol-3-phosphate acyltransferase esterifies an acyl-group to the sn-1 position of sn-glycerol 3-phosphate to form 1-acyl-sn-glycerol 3-phosphate (lysophosphatidic acid or LPA). Third, the enzyme 1-acyl-sn-glycerol-3-phosphate acyltransferase converts LPA into phosphatidic acid (PA or 1,2-diacyl-sn-glycerol 3-phosphate) by esterifying an acyl-group to the sn-2 position of the glycerol backbone. PA is then transferred to the inner mitochondrial membrane to continue cardiolipin synthesis. Fourth, magnesium-dependent phosphatidate cytidylyltransferase catalyzes the conversion of PA into CDP-diacylglycerol. Fifth, CDP-diacylglycerol--glycerol-3-phosphate 3-phosphatidyltransferase synthesizes phosphatidylglycerophosphate (PGP). Sixth, phosphatidylglycerophosphatase and protein-tyrosine phosphatase dephosphorylates PGP to form phosphatidylglycerol (PG). Last, cardiolipin synthase catalyzes the synthesis of cardiolipin by transferring a phosphatidyl group from a second CDP-diacylglycerol to PG. It requires a divalent metal cation cofactor.

## Proteins
Glycerol-3-phosphate dehydrogenase [NAD(+)], cytoplasmic (GPD1, P21695); 1-Acyl-sn-glycerol-3-phosphate acyltransferase epsilon (AGPAT5, Q9NUQ2); Phosphatidate cytidylyltransferase 2 (CDS2, O95674); CDP-diacylglycerol--glycerol-3-phosphate 3-phosphatidyltransferase, mitochondrial (PGS1, Q32NB8); Phosphatidylglycerophosphatase and protein-tyrosine phosphatase 1 (PTPMT1, Q8WUK0); Cardiolipin synthase (CRLS1, Q9UJA2); Glycerol-3-phosphate acyltransferase

## Genes in the diagram
GPAM

## Metabolites
CDP-DG(i-13:0/i-13:0); Coenzyme A; Cytidine monophosphate; Cytidine triphosphate; Dihydroxyacetone phosphate; Glycerol 3-phosphate; Hydrogen Ion; Isotridecanoyl-CoA; LysoPA(i-13:0/0:0); NAD; NADH; PA(i-13:0/i-13:0); PG(16:0/16:0); PGP(i-13:0/i-13:0); Phosphate; Pyrophosphate; Water

## Reactions among these elements
1. Dihydroxyacetone phosphate + NADH => Glycerol 3-phosphate + NAD; enzyme: Glycerol-3-phosphate dehydrogenase [NAD(+)], cytoplasmic (GPD1)
2. Isotridecanoyl-CoA + Glycerol 3-phosphate => Coenzyme A + LysoPA(i-13:0/0:0); enzyme: Glycerol-3-phosphate acyltransferase (GPAM)
3. LysoPA(i-13:0/0:0) + Isotridecanoyl-CoA => PA(i-13:0/i-13:0) + Coenzyme A; enzyme: 1-Acyl-sn-glycerol-3-phosphate acyltransferase epsilon (AGPAT5)
4. Cytidine triphosphate + PA(i-13:0/i-13:0) => Pyrophosphate + CDP-DG(i-13:0/i-13:0); enzyme: Phosphatidate cytidylyltransferase 2 (CDS2)
5. CDP-DG(i-13:0/i-13:0) + Glycerol 3-phosphate => PGP(i-13:0/i-13:0) + Cytidine monophosphate; enzyme: CDP-diacylglycerol--glycerol-3-phosphate 3-phosphatidyltransferase, mitochondrial (PGS1)

## References
PMID 16678169, PMID 21173190, PMID 22409430, PMID 16460752, PMID 24549054, PMID 7772607, PMID 14702039, PMID 17974005